One subsystem of Th17_SpecificModel_matlab (HelikarLab/COMO), a genome-scale metabolic model of Homo sapiens: 742 reactions and 78 genes (part 1 of 5).

1. Formation of 3-Hydroxy-Adipoyl Coa, EC 1.3.3.6, 4.2.1.17
   Adipoyl Coenzyme A + H2O + Oxygen → 3-Hydroxy-Adipoyl Coenzyme A + Hydrogen Peroxide  (peroxisome)
   Genes: ((ACOX1) and (ECH1)) or ((ACOX1) and (EHHADH))

2. Formation of 3-Hydroxy-Adipate
   3-Hydroxy-Adipoyl Coenzyme A + H2O → 3-Hydroxy-Adipate + CoA + H+  (peroxisome)

3. Formation of 3-Hydroxy-Sebacoyl Coa, EC 1.3.3.6, 4.2.1.17
   H2O + Oxygen + Sebacoyl Coenzyme A → 3-Hydroxy-Sebacoyl Coenzyme A + Hydrogen Peroxide  (peroxisome)
   Genes: ((ACOX1) and (ECH1)) or ((ACOX1) and (EHHADH))
   Note: An infant with glycogen storage disease and prolonged malnourishment showed a urinary organic acid profile during an episode of fasting hypoglycaemia with inappropriate hypoketotic dicarboxylic aciduria that was indistinguishable from that reported in long-chain L-3-hydroxyacyl-CoA dehydrogenase deficiency. Although there was a striking elevation of urinary 3-hydroxydecanedioic acid, the ratios between hydroxydicarboxylic acids were consistent with values reported to be indicate of medium-chain acyl-CoA dehydrogenase deficiency. We suspect that the fasting 3-hydroxydicarboxylic aciduria was at

4. Formation of 3-Hydroxy-Sebacic Acid
   3-Hydroxy-Sebacoyl Coenzyme A + H2O → 3-Hydroxy-Sebacic Acid + CoA + H+  (peroxisome)
   Note: An infant with glycogen storage disease and prolonged malnourishment showed a urinary organic acid profile during an episode of fasting hypoglycaemia with inappropriate hypoketotic dicarboxylic aciduria that was indistinguishable from that reported in long-chain L-3-hydroxyacyl-CoA dehydrogenase deficiency. Although there was a striking elevation of urinary 3-hydroxydecanedioic acid, the ratios between hydroxydicarboxylic acids were consistent with values reported to be indicate of medium-chain acyl-CoA dehydrogenase deficiency. We suspect that the fasting 3-hydroxydicarboxylic aciduria was at

5. Formation of 3-Hydoxy-Suberyl Coa, EC 1.3.3.6, 4.2.1.17
   H2O + Oxygen + Suberyl Coenzyme A → 3-Hydoxy-Suberyl Coenzyme A + Hydrogen Peroxide  (peroxisome)
   Genes: ((ACOX1) and (ECH1)) or ((ACOX1) and (EHHADH))
   Note: The 3-OH-dicarboxylic acids with chain lengths longer than 10 are good substrates for ebta-oxidation

6. Formation of 3-Hydoxy-Suberic Acid
   3-Hydoxy-Suberyl Coenzyme A + H2O → 3-Hydoxy-Suberic Acid + CoA + H+  (peroxisome)
   Note: The 3-OH-dicarboxylic acids with chain lengths longer than 10 are good substrates for ebta-oxidation

7. Formation of 7-Hydroxy-Octanoate
   H+ + NADPH + Oxygen + Octanoate (N-C8:0) → 7-Hydroxy-Octanoate + H2O + NADP+  (cytoplasm)
   Note: Three new metabolites of medium-chain fatty acid oxidation, 3-, 6- and 7-hydroxyoctanoyl beta-D-glucuronide, were identified in the urine of six infants who were fed a diet enriched in medium-chain triglycerides (MCT). Glucuronides were extracted from the urine by organic solvent extraction with ethyl acetate and by solid-phase extraction on Sep-Pak C18 cartridges. The compounds of interest were also purified from the organic solvent extract by preparative one-dimensional thin-layer chromatography. Cleavage of the glucuronides was achieved by either alkaline hydrolysis or enzymatic hydrolysis 

8. Acetyl CoA C acetyltransferase  octanoyl CoA   peroxisomal, EC 2.3.1.16
   3-Oxodecanoyl Coenzyme A + CoA → Acetyl Coenzyme A + Octanoyl Coenzyme A (N-C8:0 Coenzyme A)  (peroxisome)
   Genes: ACAA1

9. Carnitine O acetyltransferase  reverse direction  peroxisomal, EC 2.3.1.7
   Acetyl Coenzyme A + L-Carnitine ⇌ O-Acetylcarnitine + CoA  (peroxisome)
   Genes: CRAT

10. Choloyl Coenzyme A Hydrolase, EC 3.1.2.27
   Acetyl Coenzyme A + H2O → Acetate + CoA + H+  (peroxisome)
   Genes: ACOT8

11. Acetyl Coenzyme A C-Acyltransferase, EC 2.3.1.16
   3-Oxolinoleoyl Coenzyme A + CoA ⇌ Cis,Cis-Palmito-7,10-Dienoyl Coenzyme A + Acetyl Coenzyme A  (peroxisome)
   Genes: ACAA1

12. RE1517X, EC 1.3.99.13
   Cis,Cis-Palmito-7,10-Dienoyl Coenzyme A + FAD ⇌ Trans,Cis,Cis-2,7,10-Hexadecatrienoyl Coenzyme A + FADH2  (peroxisome)
   Genes: ACOX1 or ACOX3

13. Dodecenoyl Coenzyme A Isomerase, EC 5.3.3.8
   3Z,7Z,10Z-Hexadecatrienoyl Coenzyme A ⇌ Trans,Cis,Cis-2,7,10-Hexadecatrienoyl Coenzyme A  (peroxisome)
   Genes: ECI2 or EHHADH

14. Acetyl Coenzyme A C-Acyltransferase, EC 2.3.1.16
   3-Oxo-Cis,Cis-7,10-Hexadecadienoyl Coenzyme A + CoA ⇌ Cis,Cis-Myristo-5,8-Dienoyl Coenzyme A + Acetyl Coenzyme A  (peroxisome)
   Genes: ACAA1

15. RE1518X, EC 1.3.99.13
   Cis,Cis-Myristo-5,8-Dienoyl Coenzyme A + FAD → Trans-2-Cis,Cis-5,8-Tetradecatrienoyl Coenzyme A + FADH2  (peroxisome)
   Genes: ACOX1 or ACOX3

16. Acetyl Coenzyme A C-Acyltransferase, EC 2.3.1.16
   3-Oxo-Cis,Cis-5,8-Tetradecadienoyl Coenzyme A + CoA ⇌ Cis,Cis-3,6-Dodecadienoyl Coenzyme A + Acetyl Coenzyme A  (peroxisome)
   Genes: ACAA1

17. Dodecenoyl Coenzyme A Isomerase, EC 5.3.3.8
   Cis,Cis-3,6-Dodecadienoyl Coenzyme A ⇌ Trans,Cis-Lauro-2,6-Dienoyl Coenzyme A  (peroxisome)
   Genes: ECI2 or EHHADH

18. Acetyl Coenzyme A C-Acyltransferase, EC 2.3.1.16
   3-Oxolaur-6-Cis-Enoyl Coenzyme A + CoA ⇌ Acetyl Coenzyme A + 4-Decenoyl Coenzyme A  (peroxisome)
   Genes: ACAA1

19. Acetyl Coenzyme A C-Acyltransferase, EC 2.3.1.16
   3-Oxo-Dihomo-Gama-Linolenoyl Coenzyme A + CoA ⇌ Acetyl Coenzyme A + Gamma-Linolenoyl Coenzyme A  (peroxisome)
   Genes: ACAA1

20. Acetyl Coenzyme A C-Acyltransferase, EC 2.3.1.16
   3-Oxo-6Z,9Z,12Z-Octadecatrienoyl Coenzyme A + CoA ⇌ 4Z,7Z,10Z-Hexadecatrienoyl Coenzyme A + Acetyl Coenzyme A  (peroxisome)
   Genes: ACAA1

21. Acyl Coenzyme A Oxidase, EC 1.3.3.6
   4Z,7Z,10Z-Hexadecatrienoyl Coenzyme A + Oxygen → 2E,4Z,7Z,10Z-Hexadecatetraenoyl Coenzyme A + Hydrogen Peroxide  (peroxisome)
   Genes: ACOX3 or ACOX2 or ACOX1

22. Acetyl Coenzyme A C-Acyltransferase, EC 2.3.1.16
   3-Oxo-All-Cis-6,9,12,15,18-Tetracosapentaenoyl Coenzyme A + CoA + 2 H+ ⇌ Acetyl Coenzyme A + Adrenoyl Coenzyme A  (peroxisome)
   Genes: ACAA1

23. Beta oxidation of long chain fatty acid, EC 4.2.1.74
   Adrenoyl Coenzyme A + CoA + H2O + NAD+ + Oxygen → Acetyl Coenzyme A + Arachidonoyl Coenzyme A + Hydrogen Peroxide + H+ + NADH  (peroxisome)
   Genes: ((HSD17B4) and (ACAA1) and (ACOX1)) or ((ACOX1) and (ACAA1) and (EHHADH))
   Note: _1 round beta ox - in peroxisome, no fad, 1ste set of beta-ox is by acyl-coa oxidase (passes electrons directly to o2 -> h2o2) peroxisomal (very long chain FA) c22:4,n-6 -> c20:4, n-6 - final '6' in abbreviation indicates omega6 FA 4 step FAO lumped for 2 rounds  also includes EC 1.1.1.35, 1.1.1.211, 1.3.3.6, 4.2.1.17, 4.2.1.74 NJ

24. Palmitoyl-CoA:L-carnitine O-palmitoyltransferase Fatty acid metabolism EC:2.3.1.21
   Arachidonoyl Coenzyme A + L-Carnitine → C20:4 Carnitine + CoA  (peroxisome)
   Genes: (CPT1A) and (CPT2)

25. Acyl Coenzyme A Oxidase, EC 1.3.3.6
   Arachidonoyl Coenzyme A + Oxygen → 2-Trans-Cis,Cis,Cis,Cis-4,8,11,14-Eicosapentaenoyl Coenzyme A + Hydrogen Peroxide  (peroxisome)
   Genes: ACOX3 or ACOX2 or ACOX1

26. Beta oxidation of long chain fatty acid, EC 4.2.1.74
   5 CoA + 5 H2O + Gamma-Linolenoyl Coenzyme A + 5 NAD+ + 2 Oxygen → 5 Acetyl Coenzyme A + 2 Hydrogen Peroxide + 5 H+ + 5 NADH + Octanoyl Coenzyme A (N-C8:0 Coenzyme A)  (peroxisome)
   Genes: ((HSD17B4) and (ACAA1) and (ACOX1)) or ((ACAA1) and (ACOX1) and (EHHADH))
   Note: _5 rounds of beta ox, 3 degrees loss of saturation -> only 2 fad oxidized to fadh2 - in peroxisome, no fad, 1ste set of beta-ox is by acyl-coa oxidase (passes electrons directly to o2 -> h2o2) peroxisomal (very long chain FA) c18:3,n-6 -> c8:0, 4 step FAO lumped for 2 rounds  also includes EC 1.1.1.35, 1.1.1.211, 1.3.3.6, 4.2.1.17, 4.2.1.74 NJ

27. Acyl Coenzyme A Oxidase, EC 1.3.3.6
   Oxygen + Octanoyl Coenzyme A (N-C8:0 Coenzyme A) → (2E)-Octenoyl Coenzyme A + Hydrogen Peroxide  (peroxisome)
   Genes: ACOX3 or ACOX1

28. Octanoyl-CoA:L-carnitine O-octanoyltransferase EC:2.3.1.137
   L-Carnitine + Octanoyl Coenzyme A (N-C8:0 Coenzyme A) → Octanoyl Carnitine + CoA  (peroxisome)
   Genes: CROT

29. Acyl Coenzyme A Oxidase, EC 1.3.3.6
   Gamma-Linolenoyl Coenzyme A + Oxygen → 2E,6Z,9Z,12Z-Octadecatetraenoyl Coenzyme A + Hydrogen Peroxide  (peroxisome)
   Genes: ACOX3 or ACOX2 or ACOX1

30. Fatty Acid Beta Oxidation (C10:1->C10:2), Peroxisomal
   4-Decenoyl Coenzyme A + Oxygen → 2,4-Decadienoyl Coenzyme A + Hydrogen Peroxide  (peroxisome)
   Genes: ACOX1
   Note: peroxisomal acyl coA oxidase reaction.

31. 2, 4-Dienoyl Coenzyme A Reductase (NADPH), EC 1.3.1.34
   2,4-Decadienoyl Coenzyme A + H+ + NADH → 3-Decenoyl Coenzyme A + NAD+  (peroxisome)
   Genes: DECR1 or DECR2

32. Isomerization (C10:1), Peroxisomal
   3-Decenoyl Coenzyme A → Trans-Dec-2-Enoyl Coenzyme A  (peroxisome)
   Genes: EHHADH or ECI2
   Note: delta3-cis->delta 2-trans isomerase

33. RE1519X, EC 1.3.99.13
   4-Decenoyl Coenzyme A + FAD ⇌ 2,4-Decadienoyl Coenzyme A + FADH2  (peroxisome)
   Genes: ACOX1 or ACOX3

34. Acyl Coenzyme A Oxidase, EC 1.3.3.6
   4-Decenoyl Coenzyme A → 2,4-Decadienoyl Coenzyme A + 2 H+  (peroxisome)
   Genes: ACOX3 or ACOX1

35. Acetyl CoA C acyltransferase  decanoyl CoA   peroxisomal, EC 2.3.1.16
   3-Oxododecanoyl Coenzyme A + CoA → Acetyl Coenzyme A + Decanoyl Coenzyme A (N-C10:0 Coenzyme A)  (peroxisome)
   Genes: ACAA1

36. r1445, EC 2.4.1.25
   Decanoyl Coenzyme A (N-C10:0 Coenzyme A) + Oxygen → Trans-Dec-2-Enoyl Coenzyme A + Hydrogen Peroxide  (peroxisome)
   Genes: ACOX3 or ACOX1

37. Acetyl CoA C acetyltransferase  dodecanoyl   peroxisomal, EC 2.3.1.16
   3-Oxotetradecanoyl Coenzyme A + CoA → Acetyl Coenzyme A + Lauroyl Coenzyme A  (peroxisome)
   Genes: ACAA1

38. r1443, EC 3.5.4.15
   Lauroyl Coenzyme A + Oxygen → Trans-Dodec-2-Enoyl Coenzyme A + Hydrogen Peroxide  (peroxisome)
   Genes: ACOX3 or ACOX1

39. Acetyl CoA acyltransferase  tetradecanoyl CoA   peroxisomal, EC 2.3.1.16
   3-Oxopalmitoyl Coenzyme A + CoA → Acetyl Coenzyme A + Myristoyl Coenzyme A  (peroxisome)
   Genes: ACAA1

40. Acyl-CoA Oxidase, EC 3.5.4.15
   Oxygen + Myristoyl Coenzyme A → (2E)-Tetradecenoyl Coenzyme A + Hydrogen Peroxide  (peroxisome)
   Genes: ACOX3 or ACOX1

41. Activation of adipic acid for formation of adipoyl carnitine
   Adipic Acid + ATP + CoA → Adipoyl Coenzyme A + AMP + Diphosphate  (cytoplasm)
   Note: dicarboxylic coa synthetase, origin and gene not known

42. Production of adipoylcarnitine
   Adipoyl Coenzyme A + L-Carnitine ⇌ Adipoyl Carnitine + CoA  (cytoplasm)
   Genes: CPT1A or CPT1B or CPT1C

43. Thioesterification of adipoyl coA for release into cytosol
   Adipoyl Coenzyme A + H2O → Adipic Acid + CoA + H+  (peroxisome)
   Genes: ACOT8
   Note: human peroxisomal thioesterases are ACOT-4 and ACOT-8. ACOT 4 is specific for C4DC and C5DC, where as ACOT-8 catalyzes wide range of substrates. One proton added to the product for balancing

44. Carnitine transferase, EC 2.3.1.21
   Ocosatetraenoylcarnitine + CoA + 4 H+ → Adrenoyl Coenzyme A + L-Carnitine  (mitochondrion)

45. Beta oxidation of long chain fatty acid, EC 4.2.1.74
   Adrenoyl Coenzyme A + CoA + FAD + H2O + NAD+ → Acetyl Coenzyme A + Arachidonoyl Coenzyme A + FADH2 + H+ + NADH  (mitochondrion)
   Genes: ACADM or ACADS
   Note: _1 round beta ox peroxisomal (very long chain FA) c22:4,n-6 -> c20:4, n-6 - final '6' in abbreviation indicates omega6 FA 4 step FAO lumped for 2 rounds  also includes EC 1.1.1.35, 1.1.1.211, 1.3.3.6, 4.2.1.17, 4.2.1.74 NJ

46. Carnitine O aceyltransferase  mitochondrial, EC 2.3.1.7
   O-Acetylcarnitine + CoA ⇌ Acetyl Coenzyme A + L-Carnitine  (mitochondrion)
   Genes: CRAT

47. r0634, EC 2.3.1.16
   Acetyl Coenzyme A + Octanoyl Coenzyme A (N-C8:0 Coenzyme A) ⇌ 3-Oxodecanoyl Coenzyme A + CoA  (mitochondrion)
   Genes: ((ACAA2) and (HADHB)) or ((HADHB) and (ACAA1))

48. r0724, EC 2.3.1.16
   Acetyl Coenzyme A + Decanoyl Coenzyme A (N-C10:0 Coenzyme A) ⇌ 3-Oxododecanoyl Coenzyme A + CoA  (mitochondrion)
   Genes: ((ACAA2) and (HADHB)) or ((HADHB) and (ACAA1))

49. Acetyl Coenzyme A C-Acyltransferase, EC 2.3.1.16
   3-Oxolinoleoyl Coenzyme A + CoA ⇌ Cis,Cis-Palmito-7,10-Dienoyl Coenzyme A + Acetyl Coenzyme A  (mitochondrion)
   Genes: ACAA2 or HADHB or HADHA

50. RE1517M, EC 1.3.99.13
   Cis,Cis-Palmito-7,10-Dienoyl Coenzyme A + FAD ⇌ Trans,Cis,Cis-2,7,10-Hexadecatrienoyl Coenzyme A + FADH2  (mitochondrion)
   Genes: ACADL or ACOX1

51. Enoyl Coenzyme A Hydratase, EC 4.2.1.17
   Trans,Cis,Cis-2,7,10-Hexadecatrienoyl Coenzyme A + H2O ⇌ (3S)-3-Hydroxy-Cis,Cis-Palmito-7,10-Dienoyl Coenzyme A  (mitochondrion)
   Genes: ECHS1 or HADHA or EHHADH or HADHB

52. 3-Hydroxyacyl Coenzyme A Dehydrogenase, EC 1.1.1.35
   (3S)-3-Hydroxy-Cis,Cis-Palmito-7,10-Dienoyl Coenzyme A + NAD+ ⇌ 3-Oxo-Cis,Cis-7,10-Hexadecadienoyl Coenzyme A + H+ + NADH  (mitochondrion)
   Genes: HSD17B4 or EHHADH or HADH or HSD17B10

53. Acetyl Coenzyme A C-Acyltransferase, EC 2.3.1.16
   3-Oxo-Cis,Cis-7,10-Hexadecadienoyl Coenzyme A + CoA ⇌ Cis,Cis-Myristo-5,8-Dienoyl Coenzyme A + Acetyl Coenzyme A  (mitochondrion)
   Genes: ACAA2 or HADHB or HADHA

54. RE1518M, EC 1.3.99.13
   Cis,Cis-Myristo-5,8-Dienoyl Coenzyme A + FAD ⇌ Trans-2-Cis,Cis-5,8-Tetradecatrienoyl Coenzyme A + FADH2  (mitochondrion)
   Genes: ACADL or ACOX1

55. Enoyl Coenzyme A Hydratase, EC 4.2.1.17
   Trans-2-Cis,Cis-5,8-Tetradecatrienoyl Coenzyme A + H2O ⇌ 3(S)-Hydroxy-5Z,8Z-Tetradecadienoyl Coenzyme A  (mitochondrion)
   Genes: ECHS1 or HADHA or EHHADH or HADHB

56. 3-Hydroxyacyl Coenzyme A Dehydrogenase, EC 1.1.1.35
   3(S)-Hydroxy-5Z,8Z-Tetradecadienoyl Coenzyme A + NAD+ ⇌ 3-Oxo-Cis,Cis-5,8-Tetradecadienoyl Coenzyme A + H+ + NADH  (mitochondrion)
   Genes: HSD17B4 or EHHADH or HADH or HSD17B10

57. Acetyl Coenzyme A C-Acyltransferase, EC 2.3.1.16
   3-Oxo-Cis,Cis-5,8-Tetradecadienoyl Coenzyme A + CoA ⇌ Cis,Cis-3,6-Dodecadienoyl Coenzyme A + Acetyl Coenzyme A  (mitochondrion)
   Genes: ACAA2 or HADHB or HADHA

58. Dodecenoyl Coenzyme A Isomerase, EC 5.3.3.8
   Cis,Cis-3,6-Dodecadienoyl Coenzyme A ⇌ Trans,Cis-Lauro-2,6-Dienoyl Coenzyme A  (mitochondrion)
   Genes: ECI1 or ECI2 or EHHADH

59. Enoyl Coenzyme A Hydratase, EC 4.2.1.17
   Trans,Cis-Lauro-2,6-Dienoyl Coenzyme A + H2O ⇌ (3S)-3-Hydroxydodec-Cis-6-Enoyl Coenzyme A  (mitochondrion)
   Genes: ECHS1 or HADHA or EHHADH or HADHB

60. 3-Hydroxyacyl Coenzyme A Dehydrogenase, EC 1.1.1.35
   (3S)-3-Hydroxydodec-Cis-6-Enoyl Coenzyme A + NAD+ ⇌ 3-Oxolaur-6-Cis-Enoyl Coenzyme A + H+ + NADH  (mitochondrion)
   Genes: HSD17B4 or EHHADH or HADH or HSD17B10

61. Acetyl Coenzyme A C-Acyltransferase, EC 2.3.1.16
   3-Oxolaur-6-Cis-Enoyl Coenzyme A + CoA ⇌ Acetyl Coenzyme A + 4-Decenoyl Coenzyme A  (mitochondrion)
   Genes: ACAA2 or HADHB or HADHA

62. Acetyl Coenzyme A C-Acyltransferase, EC 2.3.1.16
   3-Oxo-Cis-8-Tetradecenoyl Coenzyme A + CoA ⇌ Cis-6-Dodecenoyl Coenzyme A + Acetyl Coenzyme A  (mitochondrion)
   Genes: ACAA2 or HADHB or HADHA

63. Acyl Coenzyme A Oxidase, EC 1.3.3.6
   Cis-6-Dodecenoyl Coenzyme A + Oxygen → Trans,Cis-Lauro-2,6-Dienoyl Coenzyme A + Hydrogen Peroxide  (mitochondrion)
   Genes: ACOX1

64. Acetyl Coenzyme A C-Acyltransferase, EC 2.3.1.16
   3-Oxo-4(R),8-Dimethyl-Nonanoyl Coenzyme A + CoA ⇌ 2(R),6-Dimethyl-Heptanoyl Coenzyme A + Acetyl Coenzyme A  (mitochondrion)
   Genes: ACAA2 or HADHB or HADHA

65. Acetyl Coenzyme A C-Acyltransferase, EC 2.3.1.16
   3-Oxo-4-Methyl-Pentanoyl Coenzyme A + CoA ⇌ Acetyl Coenzyme A + Isobutyryl Coenzyme A  (mitochondrion)
   Genes: ACAA2 or HADHB or HADHA

66. Fatty Acid Beta Oxidation (C10:1->C10:2), Mitochondrial
   4-Decenoyl Coenzyme A + FAD → 2,4-Decadienoyl Coenzyme A + FADH2  (mitochondrion)
   Genes: ACOX1 or ACADM
   Note: acyl coA dehydrogenase enzyme catalyzes this reaction in  mitochondria.first step of beta oxidation

67. Reduction (C10:2->C10:1), Mitochondrial
   2,4-Decadienoyl Coenzyme A + H+ + NADPH → 3-Decenoyl Coenzyme A + NADP+  (mitochondrion)
   Genes: DECR1
   Note: 2,4-dienoyl coA reductase catalyzes this reaction in mitochondria.

68. Dodecenoyl Coenzyme A Isomerase, EC 5.3.3.8
   Trans-Dec-2-Enoyl Coenzyme A ⇌ 3-Decenoyl Coenzyme A  (mitochondrion)
   Genes: ECI1 or ECI2 or EHHADH

69. 2, 4-Dienoyl Coenzyme A Reductase (NADPH), EC 1.3.1.34
   2,4-Decadienoyl Coenzyme A + H+ + NADH → 3-Decenoyl Coenzyme A + NAD+  (mitochondrion)
   Genes: DECR1 or DECR2

70. Acyl Coenzyme A Oxidase, EC 1.3.3.6
   4-Decenoyl Coenzyme A + Oxygen → 2,4-Decadienoyl Coenzyme A + Hydrogen Peroxide  (mitochondrion)
   Genes: ACOX1

71. Dodecenoyl Coenzyme A Isomerase, EC 5.3.3.8
   Trans-2-Cis,Cis-5,8-Tetradecatrienoyl Coenzyme A ⇌ (3E,5Z,8Z)-Tetradecatrienoyl Coenzyme A  (mitochondrion)
   Genes: ECI1 or ECI2 or EHHADH

72. RE3000M, EC 2.3.1.16
   (3E,5Z,8Z)-Tetradecatrienoyl Coenzyme A ⇌ Trans-2-Cis,Cis-4,8-Tetradecatrienoyl Coenzyme A  (mitochondrion)
   Genes: ECH1

73. 2,4-Dienoyl Coenzyme A Reductase (NADPH), EC 1.3.1.34
   Trans-2-Cis,Cis-4,8-Tetradecatrienoyl Coenzyme A + H+ + NADPH ⇌ Trans-3-Cis-8-Tetradecadienoyl Coenzyme A + NADP+  (mitochondrion)
   Genes: DECR1

74. Dodecenoyl Coenzyme A Isomerase, EC 5.3.3.8
   Trans-2-Cis-8-Tetradecadienoyl Coenzyme A ⇌ Trans-3-Cis-8-Tetradecadienoyl Coenzyme A  (mitochondrion)
   Genes: ECI1 or ECI2 or EHHADH

75. Acyl Coenzyme A Oxidase, EC 1.3.3.6
   Cis,Cis-Myristo-5,8-Dienoyl Coenzyme A + Oxygen → Trans-2-Cis,Cis-5,8-Tetradecatrienoyl Coenzyme A + Hydrogen Peroxide  (mitochondrion)
   Genes: ACOX1

76. Dodecenoyl Coenzyme A Isomerase, EC 5.3.3.8
   3Z,7Z,10Z-Hexadecatrienoyl Coenzyme A ⇌ Trans,Cis,Cis-2,7,10-Hexadecatrienoyl Coenzyme A  (mitochondrion)
   Genes: ECI1 or ECI2 or EHHADH

77. Transport of butyryl carnitine in the mitochondrial matrix for final hydrolysis
   Butyryl Carnitine + CoA ⇌ Butanoyl Coenzyme A + L-Carnitine  (mitochondrion)
   Genes: CPT2
   Note: CPT-2 reaction

78. FAOXC4C2m
   Butanoyl Coenzyme A + CoA + FAD + H2O + NAD+ → 2 Acetyl Coenzyme A + FADH2 + H+ + NADH  (mitochondrion)
   Genes: (ACADS) and (ECHS1) and (HADH) and (ACAA2)

79. Carnitine O-aceyltransferase, mitochondrial, EC 2.3.1.7
   CoA + O-Propanoylcarnitine ⇌ L-Carnitine + Propanoyl Coenzyme A  (mitochondrion)
   Genes: CRAT

80. 2,6 dimethylheptanoly CoA carnitine transferase
   CoA + 2,6 Dimethylheptanoyl Carnitine ⇌ L-Carnitine + 2,6 Dimethylheptanoyl Coenzyme A  (mitochondrion)
   Note: made reversible since Keq ~ 0.6. dmhptcoa is  a special case because its biochemical fate has not be elucidated. NJ

81. DMNONCRNCPT2
   CoA + 4,8-Dimethylnonanoyl Carnitine ⇌ L-Carnitine + 4,8 Dimethylnonanoyl Coenzyme A  (mitochondrion)

82. Transport of 11-octadecenoyl carnitine into the mitochondrial matrix
   CoA + 11-Octadecenoyl Carnitine ⇌ L-Carnitine + 11-Octadecenoyl Coenzyme A  (mitochondrion)
   Genes: CPT2

83. Transport of Octadecenoyl Coenzyme A into Mitochondrial Matrix
   CoA + Octadecenoyl Carnitine (Hypothetical, Position Of Double Bond Unknown) ⇌ L-Carnitine + Octadecenoyl Coenzyme A  (mitochondrion)
   Genes: CPT2

84. Palmitoyl-CoA:L-carnitine O-palmitoyltransferase Fatty acid metabolism EC:2.3.1.21
   L-Carnitine + H+ + Malonyl Coenzyme A → Malonyl-Carnitin + CoA  (mitochondrion)
   Genes: (CPT1A) and (CPT2)

85. R group transport into the mitochondria, EC 5.1.3.1
   R Total 3 Carnitine + CoA ⇌ R Total 3 Coenzyme A + L-Carnitine  (mitochondrion)
   Genes: CPT2

86. Fatty Acid Beta Oxidation (C18:1->C18:1Oh), Mitochondrial
   FAD + H2O + Octadecenoyl Coenzyme A → 3-Hydroxyoctadecenoyl Coenzyme A + FADH2  (mitochondrion)
   Genes: (ACADVL) and (HADHA)

87. Beta oxidation  fatty acid, EC 4.2.1.74
   5 CoA + 4 FAD + 5 H2O + 5 NAD+ + 11-Octadecenoyl Coenzyme A → 5 Acetyl Coenzyme A + 4 FADH2 + 5 H+ + 5 NADH + Octanoyl Coenzyme A (N-C8:0 Coenzyme A)  (mitochondrion)
   Genes: ACADS or ACADM
   Note: _5 rounds of beta ox, 1 loss of degree of unsat -> 4 fad oxidized c18:1 -> c8:0 4 step FAO lumped for 2 rounds  also includes EC 1.1.1.35, 1.1.1.211, 1.3.3.6, 4.2.1.17, 4.2.1.74 NJ

88. Beta oxidation of med/long chain fatty acid, EC 1.3.99.3
   3 CoA + 3 FAD + 3 H2O + 3 NAD+ + Octanoyl Coenzyme A (N-C8:0 Coenzyme A) → 4 Acetyl Coenzyme A + 3 FADH2 + 3 H+ + 3 NADH  (mitochondrion)
   Genes: ACADS or ACADM
   Note: TDV (9/7/2004) Other enzymes: 1.3.3.6, 4.2.1.74, 4.2.1.17, 1.1.1.35, 1.1.1.211

89. Fatty Acid Beta Oxidation (C8->C6), Mitochondrial
   CoA + FAD + H2O + NAD+ + Octanoyl Coenzyme A (N-C8:0 Coenzyme A) → Acetyl Coenzyme A + FADH2 + H+ + Hexanoyl Coenzyme A (N-C6:0Coenzyme A) + NADH  (mitochondrion)
   Genes: (ACADM) and (ECHS1) and (HADH) and (ACAA2)

90. Fatty Acid Beta Oxidation (C6->C4), Mitochondrial
   CoA + FAD + H2O + Hexanoyl Coenzyme A (N-C6:0Coenzyme A) + NAD+ → Acetyl Coenzyme A + Butanoyl Coenzyme A + FADH2 + H+ + NADH  (mitochondrion)
   Genes: (ACADM) and (ECHS1) and (HADH) and (ACAA2)

91. HMR_3156, EC 1.3.8.5
   FAD + Hexanoyl Coenzyme A (N-C6:0Coenzyme A) → FADH2 + Trans-Hex-2-Enoyl Coenzyme A  (mitochondrion)
   Genes: ACADSB

92. Fatty Acid Beta Oxidation (C6:1->C4:0), Mitochondrial
   CoA + H2O + Trans-Hex-2-Enoyl Coenzyme A + NAD+ → Acetyl Coenzyme A + Butanoyl Coenzyme A + H+ + NADH  (mitochondrion)
   Genes: (ECHS1) and (HADH) and (ACAA2)

93. r0791, EC 1.3.1.38
   Trans-Hex-2-Enoyl Coenzyme A + NADPH → 3 H+ + Hexanoyl Coenzyme A (N-C6:0Coenzyme A) + NADP+  (mitochondrion)
   Genes: PECR or MECR

94. Acyl-Coenzyme A Hydrolase, Mitochondrial
   H2O + Hexanoyl Coenzyme A (N-C6:0Coenzyme A) → CoA + H+ + Hexanoate (N-C6:0)  (mitochondrion)

95. Acyl-CoA Oxidase, EC 1.3.3.6
   Hexanoyl Coenzyme A (N-C6:0Coenzyme A) + Ubiquinone-10 → Trans-Hex-2-Enoyl Coenzyme A + Ubiquinol-10  (mitochondrion)
   Genes: ACOX3 or ACOX1

96. Medium-Chain Acyl Coenzyme A Dehydrogenase, EC 1.3.8.7, 1.3.99.-
   FAD + Octanoyl Coenzyme A (N-C8:0 Coenzyme A) → (2E)-Octenoyl Coenzyme A + FADH2  (mitochondrion)
   Genes: ACADM or ACAD9

97. Trans-Oct-2-Enoyl Coenzyme A Reductase, EC 1.3.1.38
   (2E)-Octenoyl Coenzyme A + NADPH → 3 H+ + NADP+ + Octanoyl Coenzyme A (N-C8:0 Coenzyme A)  (mitochondrion)
   Genes: PECR or MECR

98. Acyl-CoA Oxidase, EC 1.3.3.6
   Octanoyl Coenzyme A (N-C8:0 Coenzyme A) + Ubiquinone-10 → (2E)-Octenoyl Coenzyme A + Ubiquinol-10  (mitochondrion)
   Genes: ACOX3 or ACOX1

99. Fatty Acid Beta Oxidation (C18:1->C16:1), Mitochondrial
   CoA + FAD + H2O + NAD+ + 11-Octadecenoyl Coenzyme A → Acetyl Coenzyme A + FADH2 + H+ + Palmitoleyl Coenzyme A + NADH  (mitochondrion)
   Genes: (ACADVL) and (HADHA) and (HADHB)
   Note: mitochondrial beta oxidation

100. Beta oxidation  fatty acid, EC 4.2.1.74
   4 CoA + 3 FAD + 4 H2O + Palmitoleyl Coenzyme A + 4 NAD+ → 4 Acetyl Coenzyme A + 3 FADH2 + 4 H+ + 4 NADH + Octanoyl Coenzyme A (N-C8:0 Coenzyme A)  (mitochondrion)
   Genes: ACADS or ACADM
   Note: _4 rounds of beta ox, 1 loss of degree of unsat -> only 3 fad oxidized c16:1 -> c8:0 4 step FAO lumped for 2 rounds  also includes EC 1.1.1.35, 1.1.1.211, 1.3.3.6, 4.2.1.17, 4.2.1.74 NJ

101. Fatty Acid Beta Oxidation (C16:1->C14:1), Mitochondrial
   CoA + FAD + H2O + Palmitoleyl Coenzyme A + NAD+ → Acetyl Coenzyme A + FADH2 + H+ + NADH + 7-Tetradecenoyl Coenzyme A  (mitochondrion)
   Genes: (ACADVL) and (HADHA) and (HADHB)
   Note: mitochondrial beta oxidation

102. Fatty Acid Beta Oxidation (C14:1->C12:1), Mitochondrial
   CoA + FAD + H2O + NAD+ + 7-Tetradecenoyl Coenzyme A → Acetyl Coenzyme A + 5-Dodecenoyl Coenzyme A + FADH2 + H+ + NADH  (mitochondrion)
   Genes: (ACADVL) and (HADHA) and (HADHB)
   Note: mitochondrial beta oxidation

103. Fatty Acid Beta Oxidation (C12:1->C10:1), Mitochondrial
   CoA + 5-Dodecenoyl Coenzyme A + FAD + H2O + NAD+ → Acetyl Coenzyme A + 3-Decenoyl Coenzyme A + FADH2 + H+ + NADH  (mitochondrion)
   Genes: (ACADM) and (ECHS1) and (HADH) and (ACAA2)
   Note: mitochondrial beta oxidation

104. Fatty Acid Beta Oxidation (C14:1->C14:1Oh), Mitochondrial
   FAD + H2O + 7-Tetradecenoyl Coenzyme A → 3-Hydroxy Tetradecenoyl-7 Coenzyme A + FADH2  (mitochondrion)
   Genes: (ACADVL) and (HADHA)

105. Production of 3-Hydroxyhexadecenoylcoa
   FAD + H2O + Palmitoleyl Coenzyme A → 3-Hydroxyhexadecenoyl Coenzyme A + FADH2  (mitochondrion)
   Genes: (ACADVL) and (HADHA)

106. Beta oxidation of long chain fatty acid, EC 1.3.99.3
   CoA + 4,8 Dimethylnonanoyl Coenzyme A + H2O + NAD+ → Acetyl Coenzyme A + 2,6 Dimethylheptanoyl Coenzyme A + H+ + NADH  (mitochondrion)
   Genes: ACADM
   Note: TV Other enzymes: 1.3.3.6, 4.2.1.74, 4.2.1.17, 1.1.1.35, 1.1.1.211 1 round of beta ox of branched chain FA from peroxisome NJ

107. Medium-Chain Acyl Coenzyme A Dehydrogenase, EC 1.3.8.7, 1.3.8.8
   4,8 Dimethylnonanoyl Coenzyme A + FAD → 4(R),8-Dimethyl-Trans-2-Nonenoyl Coenzyme A + FADH2 + 2 H+  (mitochondrion)
   Genes: ACADL or ACADM

108. Enoyl Coenzyme A Hydratase, EC 4.2.1.17
   4(R),8-Dimethyl-Trans-2-Nonenoyl Coenzyme A + H2O ⇌ 3(S)-Hydroxy-4(R),8-Dimethyl-Nonanoyl Coenzyme A  (mitochondrion)
   Genes: ECHS1 or HADHA or EHHADH or HADHB

109. 3-Hydroxyacyl Coenzyme A Dehydrogenase, EC 1.1.1.35
   3(S)-Hydroxy-4(R),8-Dimethyl-Nonanoyl Coenzyme A + NAD+ ⇌ 3-Oxo-4(R),8-Dimethyl-Nonanoyl Coenzyme A + H+ + NADH  (mitochondrion)
   Genes: HADHA or HSD17B4 or EHHADH or HADH or HSD17B10 or HADHB

110. Acetyl Coenzyme A C-Acyltransferase, EC 2.3.1.16
   3-Oxo-(2S)-Methylisocapryloyl Coenzyme A + CoA ⇌ 4-Methyl-Pentanoyl Coenzyme A + Propanoyl Coenzyme A  (mitochondrion)
   Genes: ACAA2 or HADHB or HADHA

111. RE3186M, EC 1.3.99.3
   4-Methyl-Pentanoyl Coenzyme A + FAD ⇌ 4-Methyl-Trans-2-Pentenoyl Coenzyme A + FADH2  (mitochondrion)
   Genes: ACADM or ACADL or ACADSB

112. Enoyl Coenzyme A Hydratase, EC 4.2.1.17
   4-Methyl-Trans-2-Pentenoyl Coenzyme A + H2O ⇌ 3(S)-Hydroxy-4-Methyl-Pentanoyl Coenzyme A  (mitochondrion)
   Genes: ECHS1 or HADHA or EHHADH or HADHB

113. 3-Hydroxyacyl Coenzyme A Dehydrogenase, EC 1.1.1.35
   3(S)-Hydroxy-4-Methyl-Pentanoyl Coenzyme A + NAD+ ⇌ 3-Oxo-4-Methyl-Pentanoyl Coenzyme A + H+ + NADH  (mitochondrion)
   Genes: HADHA or HSD17B4 or EHHADH or HADH or HSD17B10 or HADHB

114. Beta oxidation of long chain fatty acid, EC 1.3.99.3
   Arachidonoyl Coenzyme A + 9 CoA + 5 FAD + 9 H2O + 9 NAD+ → 10 Acetyl Coenzyme A + 5 FADH2 + 9 H+ + 9 NADH  (mitochondrion)
   Genes: ACADS or ACADM
   Note: TV Other enzymes: 1.3.3.6, 4.2.1.74, 4.2.1.17, 1.1.1.35, 1.1.1.211

115. Acyl Coenzyme A Oxidase, EC 1.3.3.6
   Arachidonoyl Coenzyme A + Oxygen → 2-Trans-Cis,Cis,Cis,Cis-4,8,11,14-Eicosapentaenoyl Coenzyme A + Hydrogen Peroxide  (mitochondrion)
   Genes: ACOX1

116. Enoyl Coenzyme A Hydratase, EC 4.2.1.17, 1.1.1.35, 1.1.1.211, 1.3.8.7, 1.3.8.8, 1.3.8.9, 2.3.1.16
   Adrenoyl Coenzyme A + 10 CoA + 6 FAD + 10 H2O + 10 NAD+ → 11 Acetyl Coenzyme A + 6 FADH2 + 10 H+ + 10 NADH  (mitochondrion)
   Genes: ACAA1 or HSD17B10 or ACADVL or HADHA or ACADL or ACADM or ECHS1 or HADHB or HADH or ACAA2 or ACAD9

117. Aldehyde dehydrogenase (pristanal, NAD)
   H2O + NAD+ + Pristanal → 2 H+ + NADH + Pristanic Acid  (cytoplasm)
   Genes: ALDH3A2

118. Fatty-acid--CoA ligase, EC 6.2.1.3
   ATP + CoA + Pristanic Acid → AMP + Diphosphate + Pristanoyl Coenzyme A  (cytoplasm)
   Genes: SLC27A2
   Note: current models suggest COAL activity occurs on outer peroxisomal membrane NJ

119. Carnitine transferase, EC 1.1.1.21
   Eicosanoylcarnitine + CoA + 4 H+ → Arachidoyl Coenzyme A + L-Carnitine  (mitochondrion)

120. Beta oxidation of long chain fatty acid, EC 4.2.1.74
   Arachidoyl Coenzyme A + CoA + FAD + H2O + NAD+ → Acetyl Coenzyme A + FADH2 + H+ + NADH + Stearoyl Coenzyme A (N-C18:0 Coenzyme A)  (mitochondrion)
   Genes: ACADS or ACADM
   Note: c20:0 -> c18:0 4 step FAO lumped also includes EC 1.1.1.35, 1.1.1.211, 1.3.3.6, 4.2.1.17, 4.2.1.74 NJ

121. Beta oxidation of long chain fatty acid, EC 1.3.99.3
   CoA + FAD + H2O + NAD+ + Stearoyl Coenzyme A (N-C18:0 Coenzyme A) → Acetyl Coenzyme A + FADH2 + H+ + NADH + Palmitoyl Coenzyme A (N-C16:0 Coenzyme A)  (mitochondrion)
   Genes: ACADM or ACADS
   Note: TV Other enzymes: 1.3.3.6, 4.2.1.74, 4.2.1.17, 1.1.1.35, 1.1.1.211

122. Beta oxidation of long chain fatty acid, EC 1.3.99.3
   7 CoA + 7 FAD + 7 H2O + 7 NAD+ + Palmitoyl Coenzyme A (N-C16:0 Coenzyme A) → 8 Acetyl Coenzyme A + 7 FADH2 + 7 H+ + 7 NADH  (mitochondrion)
   Genes: ACADM or ACADS
   Note: TV Other enzymes: 1.3.3.6, 4.2.1.74, 4.2.1.17, 1.1.1.35, 1.1.1.211

123. Beta oxidation of long chain fatty acid, EC 4.2.1.74
   4 CoA + 4 FAD + 4 H2O + 4 NAD+ + Palmitoyl Coenzyme A (N-C16:0 Coenzyme A) → 4 Acetyl Coenzyme A + 4 FADH2 + 4 H+ + 4 NADH + Octanoyl Coenzyme A (N-C8:0 Coenzyme A)  (mitochondrion)
   Genes: ACADS or ACADM
   Note: _4 rounds of beta ox c16:0 -> c8:0, 4 step FAO lumped for 2 rounds  also includes EC 1.1.1.35, 1.1.1.211, 1.3.3.6, 4.2.1.17, 4.2.1.74 NJ

124. FAOXC16C14m
   CoA + FAD + H2O + NAD+ + Palmitoyl Coenzyme A (N-C16:0 Coenzyme A) → Acetyl Coenzyme A + FADH2 + H+ + NADH + Myristoyl Coenzyme A  (mitochondrion)
   Genes: (ACADVL) and (HADHA) and (HADHB)
   Note: mitochondrial beta oxidation

125. Beta oxidation of long chain fatty acid, EC 1.3.99.3
   6 CoA + 6 FAD + 6 H2O + 6 NAD+ + Myristoyl Coenzyme A → 7 Acetyl Coenzyme A + 6 FADH2 + 6 H+ + 6 NADH  (mitochondrion)
   Genes: ACADS or ACADM
   Note: TV Other enzymes: 1.3.3.6, 4.2.1.74, 4.2.1.17, 1.1.1.35, 1.1.1.211

126. FAOXC14C12m
   CoA + FAD + H2O + NAD+ + Myristoyl Coenzyme A → Acetyl Coenzyme A + Lauroyl Coenzyme A + FADH2 + H+ + NADH  (mitochondrion)
   Genes: (ACADVL) and (HADHA) and (HADHB)
   Note: mitochondrial beta oxidation.

127. FAOXC12C10m
   CoA + Lauroyl Coenzyme A + FAD + H2O + NAD+ → Acetyl Coenzyme A + Decanoyl Coenzyme A (N-C10:0 Coenzyme A) + FADH2 + H+ + NADH  (mitochondrion)
   Genes: (ACADM) and (ECHS1) and (HADH) and (ACAA2)
   Note: mitochondrial beta oxidation.

128. Fatty Acid Beta Oxidation (C10->Ohc10), Mitochondrial
   Decanoyl Coenzyme A (N-C10:0 Coenzyme A) + FAD + H2O → (S)-3-Hydroxydecanoyl Coenzyme A + FADH2  (mitochondrion)
   Genes: (ACADM) and (ECHS1)

129. FAOXC10C8m
   CoA + Decanoyl Coenzyme A (N-C10:0 Coenzyme A) + FAD + H2O + NAD+ → Acetyl Coenzyme A + FADH2 + H+ + NADH + Octanoyl Coenzyme A (N-C8:0 Coenzyme A)  (mitochondrion)
   Genes: (ACADM) and (ECHS1) and (HADH) and (ACAA2)
   Note: mitochondrial beta oxidation.

130. HMR_3142, EC 1.3.8.7, 1.3.99.-
   Decanoyl Coenzyme A (N-C10:0 Coenzyme A) + FAD → Trans-Dec-2-Enoyl Coenzyme A + FADH2  (mitochondrion)
   Genes: ACADM or ACAD9

131. Fatty Acid Beta Oxidation (C10:1->C8), Mitochondrial
   CoA + Trans-Dec-2-Enoyl Coenzyme A + H2O + NAD+ → Acetyl Coenzyme A + H+ + NADH + Octanoyl Coenzyme A (N-C8:0 Coenzyme A)  (mitochondrion)
   Genes: (ECHS1) and (HADH) and (ACAA2)

132. r0735, EC 1.3.1.38
   Trans-Dec-2-Enoyl Coenzyme A + H+ + NADPH → Decanoyl Coenzyme A (N-C10:0 Coenzyme A) + NADP+  (mitochondrion)
   Genes: PECR or MECR

133. Acyl-CoA Oxidase, EC 1.3.3.6
   Decanoyl Coenzyme A (N-C10:0 Coenzyme A) + Ubiquinone-10 → Trans-Dec-2-Enoyl Coenzyme A + Ubiquinol-10  (mitochondrion)
   Genes: ACOX3 or ACOX1

134. Fatty Acid Beta Oxidation (C12->Ohc12), Mitochondrial
   Lauroyl Coenzyme A + FAD + H2O → (S)-3-Hydroxydodecanoyl Coenzyme A + FADH2  (mitochondrion)
   Genes: (ACADM) and (ECHS1)

135. HMR_3135, EC 1.3.8.7, 1.3.8.8, 1.3.8.9, 1.3.99.-
   Lauroyl Coenzyme A + FAD → Trans-Dodec-2-Enoyl Coenzyme A + FADH2  (mitochondrion)
   Genes: ACADVL or ACADL or ACADM or ACAD9

136. Dodecenoyl-Coenzyme A delta isomerase, EC 5.3.3.8
   Trans-Dodec-2-Enoyl Coenzyme A ⇌ Cis-Dodec-3-Enoyl Coenzyme A  (mitochondrion)
   Genes: ECI1 or ECI2

137. r0638, EC 1.3.1.38
   Trans-Dodec-2-Enoyl Coenzyme A + H+ + NADPH → Lauroyl Coenzyme A + NADP+  (mitochondrion)
   Genes: PECR or MECR

138. Acyl-CoA Oxidase, EC 1.3.3.6
   Lauroyl Coenzyme A + Ubiquinone-10 → Trans-Dodec-2-Enoyl Coenzyme A + Ubiquinol-10  (mitochondrion)
   Genes: ACOX3 or ACOX1

139. Fatty Acid Beta Oxidation (C14->C14Oh), Mitochondrial
   FAD + H2O + Myristoyl Coenzyme A → (S)-3-Hydroxytetradecanoyl Coenzyme A + FADH2  (mitochondrion)
   Genes: (ACADVL) and (HADHA)

140. Medium-Chain Acyl Coenzyme A Dehydrogenase, EC 1.3.8.7, 1.3.8.8, 1.3.8.9, 1.3.99.-
   FAD + Myristoyl Coenzyme A → (2E)-Tetradecenoyl Coenzyme A + FADH2  (mitochondrion)
   Genes: ACADVL or ACADL or ACADM or ACAD9

141. Trans-Tetradec-2-enoyl-CoA reductase Fatty acid elongation in mitochondria EC:1.3.1.38
   (2E)-Tetradecenoyl Coenzyme A + H+ + NADPH → NADP+ + Myristoyl Coenzyme A  (mitochondrion)
   Genes: PECR or MECR

142. Acyl-CoA Oxidase, EC 1.3.3.6
   Ubiquinone-10 + Myristoyl Coenzyme A → (2E)-Tetradecenoyl Coenzyme A + Ubiquinol-10  (mitochondrion)
   Genes: ACOX3 or ACOX1

143. Fatty Acid Beta Oxidation (C16->C16Oh), Mitochondrial
   FAD + H2O + Palmitoyl Coenzyme A (N-C16:0 Coenzyme A) → 3-Hydroxyhexadecanoyl Coenzyme A + FADH2  (mitochondrion)
   Genes: (ACADVL) and (HADHA)

144. HMR_3121, EC 1.3.8.7, 1.3.8.8, 1.3.8.9, 1.3.99.-
   FAD + Palmitoyl Coenzyme A (N-C16:0 Coenzyme A) → FADH2 + Trans-Hexadec-2-Enoyl Coenzyme A  (mitochondrion)
   Genes: ACADVL or ACADL or ACADM or ACAD9

145. Beta oxidation  fatty acid, EC 4.2.1.74
   4 CoA + 3 FAD + 4 H2O + Trans-Hexadec-2-Enoyl Coenzyme A + 4 NAD+ → 4 Acetyl Coenzyme A + 3 FADH2 + 4 H+ + 4 NADH + Octanoyl Coenzyme A (N-C8:0 Coenzyme A)  (mitochondrion)
   Genes: ACADM or ACADS
   Note: _4 rounds of beta ox, 1 loss of degree of unsat -> only 3 fad oxidized c16:1 -> c8:0 4 step FAO lumped for 2 rounds  also includes EC 1.1.1.35, 1.1.1.211, 1.3.3.6, 4.2.1.17, 4.2.1.74 NJ

146. r0309, EC 1.3.1.38
   H+ + Trans-Hexadec-2-Enoyl Coenzyme A + NADPH → NADP+ + Palmitoyl Coenzyme A (N-C16:0 Coenzyme A)  (mitochondrion)
   Genes: PECR or MECR

147. Palmitoyl Coenzyme A:Oxygen 2-Oxidoreductase, EC 1.3.99.3
   Palmitoyl Coenzyme A (N-C16:0 Coenzyme A) + Ubiquinone-10 → Trans-Hexadec-2-Enoyl Coenzyme A + Ubiquinol-10  (mitochondrion)
   Genes: ACADVL or ACOX3 or ACADL or ACADM or ACOX1

148. Fatty Acid Beta Oxidation (C18->C18Oh), Mitochondrial
   FAD + H2O + Stearoyl Coenzyme A (N-C18:0 Coenzyme A) → (S)-3-Hydroxyoctadecanoyl Coenzyme A + FADH2  (mitochondrion)
   Genes: (ACADVL) and (HADHA)
   Evidence: PMID 11751554

149. Medium-Chain Acyl Coenzyme A Dehydrogenase, EC 1.3.8.7, 1.3.8.8, 1.3.8.9, 1.3.99.-
   FAD + Stearoyl Coenzyme A (N-C18:0 Coenzyme A) → FADH2 + (2E)-Octadecenoyl Coenzyme A  (mitochondrion)
   Genes: ACADVL or ACADL or ACADM or ACAD9

150. Beta oxidation  fatty acid, EC 4.2.1.74
   5 CoA + 4 FAD + 5 H2O + 5 NAD+ + (2E)-Octadecenoyl Coenzyme A → 5 Acetyl Coenzyme A + 4 FADH2 + 5 H+ + 5 NADH + Octanoyl Coenzyme A (N-C8:0 Coenzyme A)  (mitochondrion)
   Genes: ACADS or ACADM
   Note: _5 rounds of beta ox, 1 loss of degree of unsat -> 4 fad oxidized c18:1 -> c8:0 4 step FAO lumped for 2 rounds  also includes EC 1.1.1.35, 1.1.1.211, 1.3.3.6, 4.2.1.17, 4.2.1.74 NJ

151. Enoyl Coenzyme A Hydratase, EC 4.2.1.17
   H2O + (2E)-Octadecenoyl Coenzyme A → 3-Hydroxyoctadecanoyl Coenzyme A  (mitochondrion)
   Genes: HADHA or ECHS1

Subsystem: Fatty acid oxidation